SRR9274730.asm1 (Gibbons-Lab/2021_microbiome_course_data): Nucleotides
Organism: an organism or community that the file does not name
8 reactions and 8 genes.
The model file names no subsystems; reactions are grouped by the subsystem or pathway that their identifiers have in BiGG, VMH, KEGG or MetaCyc, so a group may be only a fragment of its pathway.

- DAMP + DATP <=> 2 DADP in the cytosol. Adenylate kinase (d form), encoded by k141_109_10. MetaNetX MNXR95454.
- ADPglucose + H2O => AMP + D-Glucose 1-phosphate + 2 H+ in the cytosol. ADPglucose diphosphatase (EC 3.6.1.13, 3.6.1.21, 3.6.1.9), encoded by k141_19_20. KEGG R00951; MetaNetX MNXR95478.
- H2O + 3'-Phosphoadenylyl sulfate => Adenosine 5'-phosphosulfate + Phosphate in the cytosol. 3'-Phospho-5'-adenylyl sulfate 3'-phosphohydrolase (EC 3.1.3.7), encoded by k141_38_40. KEGG R00508; MetaNetX MNXR96322.
- CMP + CTP <=> 2 CDP in the cytosol. Adenylate kinase, encoded by k141_109_10. MetaNetX MNXR96876.
- CTP + DCMP <=> CDP + DCDP in the cytosol. Adenylate kinase, encoded by k141_109_10. MetaNetX MNXR97054.
- DUDP + H2O => DUMP + H+ + Phosphate in the cytosol. Nucleoside-diphosphatase (dUDP) (EC 3.6.1.23), encoded by k141_54_38. MetaNetX MNXR101932.
- ATP + DIDP; 2'-deoxyinosine-5'-diphosphate(3-) <=> ADP + DITP(4-) in the cytosol. Nucleoside-diphosphate kinase (ATP dIDP) (EC 2.7.4.6), encoded by k141_109_10 or k141_17_13. Rhea 30939, 30940; KEGG R03530; MetaNetX MNXR101934.
- ATP + H+ + Sulfate => Adenosine 5'-phosphosulfate + Diphosphate in the cytosol. Sulfate adenylyltransferase (EC 2.7.7.4), encoded by k141_38_42 or (k141_38_43 and k141_38_44). Rhea 18133, 18134; KEGG R00529; MetaNetX MNXR104240.